CoA synthesis in Streptococcus mutans NLML1
Subsystem of AGORA2 Streptococcus mutans NLML1, a genome-scale metabolic model of Streptococcus mutans NLML1, version 2.01. It holds 10 reactions and 10 genes.

1. 2 dehydropantoate formaldehyde lyase 3 methyl 2 oxobutanoate forming
   2-Dehydropantoate ⇌ 3-methyl-2-oxobutanoate + formaldehyde  (cytosol)
   Genes: SMU89_RS00995
   MetaNetX MNXR7147

2. acyl-carrier protein synthase, EC 2.7.8.7
   apoprotein + Coenzyme A → acyl carrier protein + proton + adenosine 3,5-bismonophosphate(4-)  (cytosol)
   Genes: SMU89_RS06820
   MetaNetX MNXR81542

3. 2 dehydropantoate 2 reductase, EC 1.1.1.169
   2-Dehydropantoate + proton + Nicotinamide adenine dinucleotide phosphate - reduced ⇌ Nicotinamide adenine dinucleotide phosphate + (R)-Pantoate  (cytosol)
   Genes: SMU89_RS04185 or ilvC
   MetaNetX MNXR1788

4. Pantothenate Kinase, EC 2.7.1.33
   ATP + (R)-Pantothenate → D-4-Phosphopantothenate + ADP + proton  (cytosol)
   Genes: 857114.3.31_7.peg
   Rhea 16376; KEGG R03018; MetaNetX MNXR103050

5. Phosphopantothenate-Cysteine Ligase, EC 6.3.2.-, 6.3.2.5
   D-4-Phosphopantothenate + ATP + L-cysteine → N-((R)-4-Phosphopantothenoyl)-L-cysteine + AMP + proton + Diphosphate  (cytosol)
   Genes: SMU89_RS06530
   Rhea 25159; KEGG R04230; MetaNetX MNXR103120

6. Phosphopantothenoylcysteine Decarboxylase, EC 4.1.1.36
   N-((R)-4-Phosphopantothenoyl)-L-cysteine + proton → Carbon dioxide + Pantetheine 4-phosphate  (cytosol)
   Genes: 857114.3.608.peg
   Rhea 16796; KEGG R03269; MetaNetX MNXR103098

7. Phosphopantetheine Adenylyltransferase (Ec 2.7.7.3)
   ATP + proton + Pantetheine 4-phosphate → Dephospho-CoA + Diphosphate  (cytosol)
   Genes: 857114.3.354_15.peg
   MetaNetX MNXR4514

8. Dephospho Coenzyme A Kinase, EC 2.7.1.24
   ATP + Dephospho-CoA → ADP + Coenzyme A + proton  (cytosol)
   Genes: 857114.3.472_12.peg
   Rhea 18248; KEGG R00130; MetaNetX MNXR97762

9. ATP:Pantothenate 4-Phosphotransferase, EC 2.7.1.33
   ATP + pantetheine ⇌ ADP + proton + Pantetheine 4-phosphate  (cytosol)
   Genes: 857114.3.31_7.peg
   MetaNetX MNXR5843

10. (R)-4-Phosphopantothenate:L-Cysteine Ligase Ec:6.3.2.5
   D-4-Phosphopantothenate + CTP + L-cysteine → N-((R)-4-Phosphopantothenoyl)-L-cysteine + CMP + proton + Diphosphate  (cytosol)
   Genes: 857114.3.607.peg
   MetaNetX MNXR4400